Pentose and glucuronate interconversions in an organism or community that the file does not name
Subsystem of 939 (emmaatlls/git_repository_emma), a genome-scale metabolic model of an organism or community that the file does not name. It holds 4 reactions and 3 genes.
The model file names no subsystems; reactions are grouped by the subsystem or pathway that their identifiers have in BiGG, VMH, KEGG or MetaCyc, so a group may be only a fragment of its pathway.

- L-Arabinose + H+ + NADPH -> L Arabinitol + NADP+ in the cytosol. Arabinose reductase (EC 1.1.1.2, 1.1.1.21), encoded by GFFONJ_03417.
- H+ [extracellular space] + Ribitol [extracellular space] -> H+ [cytosol] + Ribitol [cytosol]. Ribitol transport in via proton symporter, no gene assigned.
- NAD+ + Ribitol <-> H+ + NADH + D-Ribulose in the cytosol. Ribitol dehydrogenase (EC 1.1.1.56), encoded by GFFONJ_02288.
- ATP + D-Ribulose -> ADP + H+ + D-Ribulose 5-phosphate in the cytosol. D-ribulokinase (D-ribulose) (EC 2.7.1.16, 2.7.1.47), encoded by GFFONJ_02289.